Pathway: Nonribosomal peptide structures - Achromobacter sp. AONIH1
KEGG pathway achr01054
Organism: Achromobacter sp. AONIH1 (Prokaryotes > Bacteria > Betaproteobacteria > Achromobacter)
Projected from a reference pathway through KEGG orthologs, so not all of it need apply to this organism.
Class: Metabolism > Metabolism of terpenoids and polyketides

Genes:
C2U31_20630: aspartate/glutamate racemase family protein [K01779; EC 5.1.1.13]
